ecModel_batch (SysBioChalmers/EnzymeConstrained_humanModels): Carnitine shuttle (peroxisomal)
Organism: Homo sapiens
18 reactions and 6 genes.

1. HMR_3033
   L-carnitine [cytosol] + L-octanoylcarnitine [peroxisome] → L-carnitine [peroxisome] + L-octanoylcarnitine [cytosol]
   Genes: SLC25A20 or SLC25A29

2. (reversible) (HMR_3033_REV)
   L-carnitine [peroxisome] + L-octanoylcarnitine [cytosol] → L-carnitine [cytosol] + L-octanoylcarnitine [peroxisome]
   Genes: SLC25A20 or SLC25A29

3. HMR_3035
   L-carnitine [cytosol] + O-propanoylcarnitine [peroxisome] → L-carnitine [peroxisome] + O-propanoylcarnitine [cytosol]
   Genes: SLC25A20 or SLC25A29

4. (reversible) (HMR_3035_REV)
   L-carnitine [peroxisome] + O-propanoylcarnitine [cytosol] → L-carnitine [cytosol] + O-propanoylcarnitine [peroxisome]
   Genes: SLC25A20 or SLC25A29

5. (No1) (HMR_3029No1)
   L-carnitine [cytosol] + O-acetylcarnitine [peroxisome] + 7.215e-06 prot_P43155 [extracellular] → L-carnitine [peroxisome] + O-acetylcarnitine [cytosol]
   Genes: CRAT

6. (reversible) (arm) (arm_HMR_3028_REV)
   L-carnitine + malonyl-CoA → pmet_HMR_3028_REV  (peroxisome)
   Genes: CPT1A or CPT1B

7. (reversible) (No1) (HMR_3028_REVNo1)
   0.0057438 prot_P50416 [extracellular] + pmet_HMR_3028_REV [peroxisome] → CoA [peroxisome] + malonyl-carnitin [peroxisome]
   Genes: CPT1A

8. (arm) (arm_HMR_3028)
   CoA + malonyl-carnitin → pmet_HMR_3028  (peroxisome)
   Genes: CPT1A or CPT1B

9. (No1) (HMR_3028No1)
   0.0057438 prot_P50416 [extracellular] + pmet_HMR_3028 [peroxisome] → L-carnitine [peroxisome] + malonyl-CoA [peroxisome]
   Genes: CPT1A

10. (reversible) (No1) (HMR_3029_REVNo1)
   L-carnitine [peroxisome] + O-acetylcarnitine [cytosol] + 7.215e-06 prot_P43155 [extracellular] → L-carnitine [cytosol] + O-acetylcarnitine [peroxisome]
   Genes: CRAT

11. (No1) (HMR_3030No1)
   CoA [peroxisome] + O-acetylcarnitine [peroxisome] + 7.215e-06 prot_P43155 [extracellular] → acetyl-CoA [peroxisome] + L-carnitine [peroxisome]
   Genes: CRAT

12. (reversible) (No1) (HMR_3030_REVNo1)
   acetyl-CoA [peroxisome] + L-carnitine [peroxisome] + 7.215e-06 prot_P43155 [extracellular] → CoA [peroxisome] + O-acetylcarnitine [peroxisome]
   Genes: CRAT

13. (reversible) (No1) (HMR_3034_REVNo1)
   L-carnitine [peroxisome] + octanoyl-CoA [peroxisome] + 0.00075689 prot_Q9UKG9 [extracellular] → CoA [peroxisome] + L-octanoylcarnitine [peroxisome]
   Genes: CROT

14. (No1) (HMR_3034No1)
   CoA [peroxisome] + L-octanoylcarnitine [peroxisome] + 0.00075689 prot_Q9UKG9 [extracellular] → L-carnitine [peroxisome] + octanoyl-CoA [peroxisome]
   Genes: CROT

15. (reversible) (No1) (HMR_3037_REVNo1)
   L-carnitine [peroxisome] + propanoyl-CoA [peroxisome] + 7.215e-06 prot_P43155 [extracellular] → CoA [peroxisome] + O-propanoylcarnitine [peroxisome]
   Genes: CRAT

16. (No1) (HMR_3037No1)
   CoA [peroxisome] + O-propanoylcarnitine [peroxisome] + 7.215e-06 prot_P43155 [extracellular] → L-carnitine [peroxisome] + propanoyl-CoA [peroxisome]
   Genes: CRAT

17. (No2) (HMR_3028No2)
   0.0057438 prot_Q92523 [extracellular] + pmet_HMR_3028 [peroxisome] → L-carnitine [peroxisome] + malonyl-CoA [peroxisome]
   Genes: CPT1B

18. (reversible) (No2) (HMR_3028_REVNo2)
   0.0057438 prot_Q92523 [extracellular] + pmet_HMR_3028_REV [peroxisome] → CoA [peroxisome] + malonyl-carnitin [peroxisome]
   Genes: CPT1B